One subsystem of AGORA 1.03 Adlercreutzia equolifaciens DSM 19450, a genome-scale metabolic model of Adlercreutzia equolifaciens DSM 19450: 5 reactions and 3 genes.

reaction | equation | compartment | EC | gene rule | PMID
Propanoate:CoA ligase (AMP-forming) irreversible | ATP + proton + propionate → Propinol adenylate + Diphosphate | cytosol | - | g.210980.CDS.1617 | -
Propinol Adenylate:Coa Ligase (AMP-Forming) Ec:6.2.1.17 Ec:6.2.1.1 | Propinol adenylate + Coenzyme A ⇌ AMP + proton + Propanoyl-CoA | cytosol | - | g.210980.CDS.1617 | -
D-Glyceraldehyde:NAD+ Oxidoreductase Ec:1.2.1.3 | D-Glyceraldehyde + Water + Nicotinamide adenine dinucleotide ⇌ D-glycerate + 2 proton + Nicotinamide adenine dinucleotide - reduced | cytosol | - | g.210980.CDS.544 | -
Isocitrate:NADP+ Oxidoreductase (Decarboxylating) Ec:1.1.1.42 | Isocitrate + Nicotinamide adenine dinucleotide phosphate ⇌ oxalatosuccinate(3-) + proton + Nicotinamide adenine dinucleotide phosphate - reduced | cytosol | 1.1.1.42 | g.210980.CDS.548 | -
Oxalosuccinate:NADP+ Oxidoreductase (Decarboxylating) Ec:1.1.1.42 | oxalatosuccinate(3-) + proton → 2-Oxoglutarate + carbon dioxide | cytosol | 1.1.1.42 | g.210980.CDS.548 | -

Genes: g.210980.CDS.548, g.210980.CDS.1617, g.210980.CDS.544

Subsystem: Unassigned